Fatty acid biosynthesis in Homo sapiens
Subsystem of blankName (saracardoso/Metabolic_Models), a genome-scale metabolic model of Homo sapiens. It holds 62 reactions and 22 genes.

- H2O + palmitoyl-CoA → CoA + H+ + palmitate in the peroxisome. MAR00709 (EC 3.1.2.2, 3.1.2.22), encoded by ACOT7 or ACOT2 or PPT1 or BAAT or ACOT4 or ACOT1 or ACOT6 or PPT2 or EGFL8. PMID 10092594, 6151837. Closed in the default model.
- dodecanoyl-[ACP] + H2O → [ACP] + H+ + lauric acid in the cytosol. MAR02172 (EC 3.1.2.14, 3.1.2.21), encoded by OLAH or FASN. Closed in the default model.
- [ACP] + acetyl-CoA → acetyl-[ACP] + CoA in the cytosol. MAR02150 (EC 2.3.1.85), encoded by FASN. PMID 11750882, 4452359, 6137188, 7567999, 7834997, 8962082.
- [ACP] + malonyl-CoA → CoA + malonyl-[ACP] in the cytosol. MAR02151 (EC 2.3.1.85, 2.3.1.39), encoded by MCAT or FASN. PMID 11750882, 12882974, 4452359, 6137188, 7567999, 7834997, 8962082.
- H+ + hexadecanoyl-[ACP] + malonyl-[ACP] → [ACP] + CO2 + 3-Oxostearoyl-ACP in the cytosol. 3-Oxoacyl-Acp Synthase, Mitochondrial Polyunsaturated Fatty Acid Biosynthesis (EC 2.3.1.85), encoded by OXSM. PMID 11750882, 4452359, 6137188, 7567999, 7834997, 8962082.
- H+ + NADPH + 3-Oxostearoyl-ACP → NADP+ + 3-Hydroxystearoyl-ACP in the cytosol. Fatty Acid Synthase Polyunsaturated Fatty Acid Biosynthesis (EC 2.3.1.85), encoded by FASN. PMID 11750882, 4452359, 6137188, 7567999, 7834997, 8962082.
- 3-Hydroxystearoyl-ACP → H2O + (2E)-Octadecenoyl-ACP in the cytosol. Fatty Acid Synthase Polyunsaturated Fatty Acid Biosynthesis (EC 2.3.1.85), encoded by FASN. PMID 7567999.
- H+ + NADPH + (2E)-Octadecenoyl-ACP → NADP+ + Stearoyl-ACP in the cytosol. Fatty Acid Synthase Polyunsaturated Fatty Acid Biosynthesis (EC 2.3.1.85), encoded by FASN. PMID 7567999.
- H2O + Stearoyl-ACP → [ACP] + H+ + stearate in the cytosol. Oleoyl-Acp Hydrolase (EC 2.3.1.85), encoded by OLAH. PMID 7567999.
- H2O + tetradecanoyl-[ACP] → [ACP] + H+ + myristic acid in the cytosol. MAR02177 (EC 3.1.2.14, 2.3.1.85), encoded by OLAH or FASN. Closed in the default model.
- H2O + hexadecanoyl-[ACP] → [ACP] + H+ + palmitate in the cytosol. MAR02182 (EC 3.1.2.14, 2.3.1.85), encoded by OLAH or FASN. PMID 7567999. Closed in the default model.
- 3 H+ + malonyl-CoA + 2 NADPH + palmitate → CO2 + CoA + H2O + 2 NADP+ + stearate in the cytosol. Fas180 (EC 2.7.1.91), no gene assigned. PMID 22041191. Closed in the default model.
- H2O + tridecanoyl-[ACP] → [ACP] + H+ + tridecylic acid in the cytosol. MAR02248 (EC 3.1.2.14, 2.3.1.85), encoded by OLAH or FASN. Closed in the default model.
- H2O + pentadecanoyl-[ACP] → [ACP] + H+ + pentadecylic acid in the cytosol. MAR02253 (EC 3.1.2.14, 2.3.1.85), encoded by OLAH or FASN. Closed in the default model.
- H2O + heptadecanoyl-[ACP] → [ACP] + H+ + margaric acid in the cytosol. MAR02258 (EC 3.1.2.14, 2.3.1.85), encoded by OLAH or FASN.
- H+ + linolenoyl-CoA + NADH + O2 → (6Z,9Z,12Z,15Z)-octadecatetraenoyl-CoA + 2 H2O + NAD+ in the cytosol. Fatty Acyl Coenzyme A Desaturase (N-C18:2CoA -> N-C18:3CoA) (EC 1.14.19.1), encoded by FADS2. Closed in the default model.
- (6Z,9Z,12Z,15Z)-octadecatetraenoyl-CoA + 5 H+ + malonyl-CoA + 4 NADPH + O2 → (8Z,11Z,14Z,17Z)-eicosatetraenoyl-CoA + CO2 + CoA + 3 H2O + 4 NADP+ in the cytosol. Fatty-Acyl Coenzyme A Elongation (N-C20:4CoA) (EC 2.3.1.86), encoded by ELOVL5 or ELOVL4 or ELOVL6 or ELOVL2. PMID 11138005, 15189125. Closed in the default model.
- (8Z,11Z,14Z,17Z)-eicosatetraenoyl-CoA + H+ + NADH + O2 → (5Z,8Z,11Z,14Z,17Z)-eicosapentaenoyl-CoA + 2 H2O + NAD+ in the cytosol. Fatty Acyl Coenzyme A Desaturase (N-C20:4CoA -> N-C20:5CoA) (EC 1.14.19.1), encoded by FADS1. Closed in the default model.
- (5Z,8Z,11Z,14Z,17Z)-eicosapentaenoyl-CoA + 5 H+ + malonyl-CoA + 4 NADPH + O2 → (7Z,10Z,13Z,16Z,19Z)-docosapentaenoyl-CoA + CO2 + CoA + 3 H2O + 4 NADP+ in the cytosol. Fatty-Acyl Coenzyme A Elongation (N-C20:5CoA) (EC 2.3.1.86), encoded by ELOVL5 or ELOVL4 or ELOVL6 or ELOVL2. PMID 11138005, 15189125. Closed in the default model.
- H+ + linoleoyl-CoA + NADH + O2 → gamma-linolenoyl-CoA + 2 H2O + NAD+ in the cytosol. Fatty Acyl Coenzyme A Desaturase (N-C18:2CoA -> N-C18:3CoA) (EC 1.14.99.25), encoded by FADS2 or FADS1. Closed in the default model.
- gamma-linolenoyl-CoA + 5 H+ + malonyl-CoA + 4 NADPH + O2 → CO2 + CoA + dihomo-gamma-linolenoyl-CoA + 3 H2O + 4 NADP+ in the cytosol. Fatty-Acyl Coenzyme A Elongation (N-C18:3CoA) (EC 2.3.1.86), encoded by ELOVL5 or ELOVL4 or ELOVL6 or ELOVL2. PMID 11138005, 15189125. Closed in the default model.
- dihomo-gamma-linolenoyl-CoA + H+ + NADH + O2 → arachidonyl-CoA + 2 H2O + NAD+ in the cytosol. Fatty Acyl Coenzyme A Desaturase (N-C20:3CoA -> N-C20:4CoA) (EC 1.14.19.1), encoded by FADS1. Closed in the default model.
- arachidonyl-CoA + 5 H+ + malonyl-CoA + 4 NADPH + O2 → (7Z,10Z,13Z,16Z)-docosatetraenoyl-CoA + CO2 + CoA + 3 H2O + 4 NADP+ in the cytosol. Fatty-Acyl Coenzyme A Elongation (N-C20:4CoA) (EC 2.3.1.86), encoded by ELOVL5 or ELOVL4 or ELOVL6 or ELOVL2. PMID 11138005, 15189125. Closed in the default model.
- H+ + NADH + O2 + (7Z,10Z,13Z,16Z)-docosatetraenoyl-CoA → (4Z,7Z,10Z,13Z,16Z)-docosapentaenoyl-CoA + 2 H2O + NAD+ in the peroxisome. Fatty Acyl Coenzyme A Desaturase (N-C22:4CoA -> N-C22:5CoA) (EC 1.14.19.1), no gene assigned.
- H+ + NADH + O2 + (7Z,10Z,13Z,16Z,19Z)-docosapentaenoyl-CoA → (4Z,7Z,10Z,13Z,16Z,19Z)-docosahexaenoyl-CoA + 2 H2O + NAD+ in the peroxisome. Fatty Acyl Coenzyme A Desaturase (N-C22:5CoA -> N-C22:6CoA) (EC 1.14.19.1), no gene assigned.
- acetyl-CoA + 9 H+ + 3 malonyl-CoA + 6 NADPH → 3 CO2 + 3 CoA + 3 H2O + 6 NADP+ + octanoyl-CoA in the cytosol. Fatty Acyl Coenzyme A Synthase (N-C8:0CoA), Lumped Reaction (EC 2.3.1.86), encoded by FASN. PMID 11756679, 15507492, 2669958.
- 3 H+ + malonyl-CoA + 2 NADPH + octanoyl-CoA → CO2 + CoA + decanoyl-CoA + H2O + 2 NADP+ in the cytosol. Fatty Acyl Coenzyme A Synthase (N-C10:0CoA) (EC 2.3.1.86), no gene assigned. PMID 11756679, 15507492, 2669958. Closed in the default model.
- decanoyl-CoA + 3 H+ + malonyl-CoA + 2 NADPH → CO2 + CoA + H2O + lauroyl-CoA + 2 NADP+ in the cytosol. Fatty-Acyl Coenzyme A Synthase (N-C12:0CoA) (EC 2.3.1.86), no gene assigned. PMID 11756679, 15507492. Closed in the default model.
- 3 H+ + lauroyl-CoA + malonyl-CoA + 2 NADPH → CO2 + CoA + H2O + myristoyl-CoA + 2 NADP+ in the cytosol. Fatty-Acyl Coenzyme A Synthase (N-C14:0CoA) (EC 2.3.1.86), no gene assigned. PMID 11756679, 15507492, 2669958. Closed in the default model.
- 3 H+ + malonyl-CoA + myristoyl-CoA + 2 NADPH → CO2 + CoA + H2O + 2 NADP+ + palmitoyl-CoA in the cytosol. Fatty-Acyl Coenzyme A Synthase (N-C16:0CoA) (EC 2.3.1.86), no gene assigned. PMID 11756679, 15507492, 2669958. Closed in the default model.
- H+ + NADH + O2 + palmitoyl-CoA → 2 H2O + NAD+ + palmitoleoyl-CoA in the cytosol. Palmitoyl Coenzyme A Desaturase (N-C16:0CoA -> N-C16:1CoA) (EC 1.14.19.1), encoded by SCD. PMID 14967823. Closed in the default model.
- H+ + malonyl-CoA + palmitoleoyl-CoA → CO2 + CoA + 3-Oxo-Cis-9-Octadecenoyl Coenzyme A in the cytosol. RE3241C (EC 2.3.1.16), encoded by ELOVL5 or ELOVL4 or ELOVL6 or ELOVL2. PMID 10970790. Closed in the default model.
- H+ + NADPH + 3-Oxo-Cis-9-Octadecenoyl Coenzyme A → NADP+ + 3(S)-Hydroxy-Cis-9-Octadecenoyl Coenzyme A in the cytosol. RE3242C (EC 2.3.1.16), no gene assigned. PMID 10970790. Closed in the default model.
- 3(S)-Hydroxy-Cis-9-Octadecenoyl Coenzyme A → H2O + Trans,Cis-2,9-Octadecadienoyl Coenzyme A in the cytosol. RE3243C (EC 4.2.1.17), no gene assigned. PMID 10970790, 11567032, 2114179. Closed in the default model.
- H+ + NADPH + Trans,Cis-2,9-Octadecadienoyl Coenzyme A → NADP+ + oleoyl-CoA in the cytosol. RE3244C (EC 5.1.99.4), no gene assigned. PMID 10970790. Closed in the default model.
- H+ + NADH + O2 + oleoyl-CoA → (6Z,9Z)-octadecadienoyl-CoA + 2 H2O + NAD+ in the cytosol. Fatty Acyl Coenzyme A Desaturase (N-C18:1CoA -> N-C18:2CoA) (EC 1.14.99.25), encoded by FADS2. Closed in the default model.
- 3 H+ + malonyl-CoA + 2 NADPH + palmitoyl-CoA → CO2 + CoA + H2O + 2 NADP+ + stearoyl-CoA in the cytosol. Fatty-Acyl Coenzyme A Synthase (N-C18:0CoA) (EC 2.3.1.86), no gene assigned. PMID 11756679, 15507492, 2669958. Closed in the default model.
- H+ + NADH + O2 + stearoyl-CoA → 2 H2O + NAD+ + oleoyl-CoA in the cytosol. Stearoyl Coenzyme A Desaturase (N-C18:0CoA -> N-C18:1CoA) (EC 1.14.19.1), encoded by SCD. PMID 14967823. Closed in the default model.
- H+ + NADH + O2 + stearoyl-CoA → 2 H2O + NAD+ + 11-Octadecenoyl Coenzyme A in the cytosol. Stearoyl Coenzyme A Desaturase (N-C18:0CoA -> N-C18:1CoA) (EC 1.14.19.1), encoded by SCD. PMID 14967823. Closed in the default model.
- H+ + NADH + O2 + 11-Octadecenoyl Coenzyme A → (6Z,9Z)-octadecadienoyl-CoA + 2 H2O + NAD+ in the cytosol. Fatty Acyl Coenzyme A Desaturase (N-C18:1CoA -> N-C18:2CoA) (EC 1.14.19.1), encoded by FADS2. Closed in the default model.
- H+ + NADH + O2 + stearoyl-CoA → (2E)-octadecenoyl-CoA + 2 H2O + NAD+ in the cytosol. Stearoyl Coenzyme A Desaturase (N-C18:0CoA -> N-C18:1CoA) (EC 1.14.19.1), encoded by SCD. PMID 14967823. Closed in the default model.
- (2E)-octadecenoyl-CoA + H+ + NADH + O2 → (6Z,9Z)-octadecadienoyl-CoA + 2 H2O + NAD+ in the cytosol. Fatty Acyl Coenzyme A Desaturase (N-C18:1CoA -> N-C18:2CoA) (EC 1.14.99.25), encoded by FADS2. Closed in the default model.
- H+ + myristoyl-CoA + NADH + O2 → 2 H2O + NAD+ + Tetradecenoyl Coenzyme A (N-C14:1) in the cytosol. Desaturation of Myristic Acid to 9-Tetradecenoic Acid (EC 1.14.19.1), encoded by FADS2. Closed in the default model.
- acetyl-CoA + 20 H+ + 7 malonyl-CoA + 14 NADPH → 7 CO2 + 8 CoA + 6 H2O + 14 NADP+ + palmitate in the cytosol. B-Ketoacyl Synthetase (Palmitate, N-C16:0) (EC 2.3.1.85), no gene assigned. PMID 11756679, 15507492, 2669958. Closed in the default model.
- HMA + NADP+ → 3-oxotetradecanoyl-[ACP] + H+ + NADPH in the cytosol. (3R)-3-Hydroxytetradecanoyl-[Acyl-Carrier-Protein]:NADP+ Oxidoreductase Fatty Acid Biosynthesis (EC 2.3.1.85), encoded by FASN. PMID 11750882, 4452359, 6137188, 7567999, 7834997, 8962082.
- H+ + malonyl-CoA + eicosanoyl-CoA → CO2 + CoA + 3-oxodocosanoyl-CoA in the extracellular. RE0569E, encoded by LOXL2. PMID 10479480. Closed in the default model.
- H+ + malonyl-CoA + palmitoleoyl-CoA → CO2 + CoA + 3-Oxo-Cis-9-Octadecenoyl Coenzyme A in the endoplasmic reticulum. RE3241R (EC 2.3.1.16), encoded by ELOVL5 or ELOVL1 or ELOVL6 or ELOVL2. PMID 10970790.
- H+ + NADPH + 3-Oxo-Cis-9-Octadecenoyl Coenzyme A ⇌ NADP+ + 3(S)-Hydroxy-Cis-9-Octadecenoyl Coenzyme A in the endoplasmic reticulum. RE3242R (EC 4.2.1.17), encoded by ELOVL1. PMID 10970790.
- 3(S)-Hydroxy-Cis-9-Octadecenoyl Coenzyme A ⇌ H2O + Trans,Cis-2,9-Octadecadienoyl Coenzyme A in the endoplasmic reticulum. RE3243R (EC 4.2.1.17), encoded by ELOVL1. PMID 10970790, 11567032, 2114179.
- H+ + NADPH + Trans,Cis-2,9-Octadecadienoyl Coenzyme A ⇌ NADP+ + oleoyl-CoA in the endoplasmic reticulum. RE3244R, encoded by ELOVL1. PMID 10970790.
- H+ + malonyl-CoA + oleoyl-CoA → CO2 + CoA + 3-oxo-11-cis-eicosenoyl-CoA in the endoplasmic reticulum. RE3224R, encoded by ELOVL5 or ELOVL1 or ELOVL6 or ELOVL2. PMID 10970790.
- H+ + NADPH + 3-oxo-11-cis-eicosenoyl-CoA ⇌ NADP+ + 3(S)-hydroxy-11-cis-eicosenoyl-CoA in the endoplasmic reticulum. RE3227R, encoded by ELOVL1. PMID 10970790.
- 3(S)-hydroxy-11-cis-eicosenoyl-CoA ⇌ H2O + trans,cis-2,11-eicosadienoyl-CoA in the endoplasmic reticulum. RE3228R, encoded by ELOVL1. PMID 10970790.
- H+ + NADPH + trans,cis-2,11-eicosadienoyl-CoA ⇌ (11Z)-eicosenoyl-CoA + NADP+ in the endoplasmic reticulum. RE3229R, encoded by ELOVL1. PMID 10970790.
- (11Z)-eicosenoyl-CoA + H+ + malonyl-CoA → CO2 + CoA + 3-oxo-13cis-docosenoyl-CoA in the endoplasmic reticulum. RE3225R, encoded by ELOVL5 or ELOVL1 or ELOVL6 or ELOVL2. PMID 10970790.
- H+ + NADPH + 3-oxo-13cis-docosenoyl-CoA ⇌ NADP+ + 3(S)-hydroxy-13-cis-docosenoyl-CoA in the endoplasmic reticulum. RE3230R, encoded by ELOVL1. PMID 10970790.
- 3(S)-hydroxy-13-cis-docosenoyl-CoA ⇌ H2O + trans,cis-2,13-docosadienoyl-CoA in the endoplasmic reticulum. RE3231R, encoded by ELOVL1. PMID 10970790.
- H+ + NADPH + trans,cis-2,13-docosadienoyl-CoA ⇌ (13Z)-docosenoyl-CoA + NADP+ in the endoplasmic reticulum. RE3232R, encoded by ELOVL1. PMID 10970790.
- (13Z)-docosenoyl-CoA + H+ + malonyl-CoA → CO2 + CoA + 3-oxo-cis-15-tetracosaenoyl-CoA in the endoplasmic reticulum. RE3226R, encoded by ELOVL5 or ELOVL1 or ELOVL6 or ELOVL2. PMID 10970790.
- H+ + NADPH + 3-oxo-cis-15-tetracosaenoyl-CoA ⇌ NADP+ + 3(S)-hydroxy-cis-15-tetracosaenoyl-CoA in the endoplasmic reticulum. RE3234R (EC 1.1.1.35), encoded by ELOVL1. PMID 10970790.
- 3(S)-hydroxy-cis-15-tetracosaenoyl-CoA ⇌ H2O + trans,cis-2,15-tetracosadienoyl-CoA in the endoplasmic reticulum. RE3235R (EC 1.1.1.35), encoded by ELOVL1. PMID 10970790.
- H+ + NADPH + trans,cis-2,15-tetracosadienoyl-CoA ⇌ (15Z)-tetracosenoyl-CoA + NADP+ in the endoplasmic reticulum. RE3236R, encoded by ELOVL1. PMID 10970790.